One subsystem of Genome-scale model of Yarrowia lipolytica W29 (yhong075-sketch/iyali26_gem), a genome-scale metabolic model of Yarrowia lipolytica: 28 reactions and 29 genes.

1. homoserine O-trans-acetylase, EC 2.3.1.31
   acetyl-CoA + L-homoserine -> CoA + O-acetyl-L-homoserine  (cytoplasm)
   Genes: YALI1_C33270g or COBRAProtein427

2. cystathionine gamma-synthase, EC 2.5.1.48
   L-cysteine + O-acetyl-L-homoserine -> acetate + L-cystathionine  (cytoplasm)
   Genes: YALI1_D21408g

3. cystathionine b-lyase, EC 4.4.1.8, 4.4.1.13
   H2O + L-cystathionine -> pyruvate + ammonium + L-homocysteine  (cytoplasm)
   Genes: YALI1_D00614g

4. 5-methyltetrahydropteroyltriglutamate-homocysteine S-methyltransferase, EC 2.1.1.14
   5-methyltetrahydropteroyltri-L-glutamic acid + L-homocysteine -> L-methionine + tetrahydropteroyltri-L-glutamic acid  (cytoplasm)
   Genes: COBRAProtein64

5. methionine adenosyltransferase, EC 2.5.1.6
   H2O + L-methionine + ATP + H+_p+1 -> phosphate + diphosphate + S-adenosyl-L-methionine  (cytoplasm)
   Genes: YALI1_B19079g

6. adenosylmethionine decarboxylase, EC 4.1.1.50
   S-adenosyl-L-methionine -> CO2 + S-adenosylmethioninamine  (cytoplasm)
   Genes: COBRAProtein106 or YALI1_E24149g

7. spermidine synthase, EC 2.5.1.16
   S-adenosylmethioninamine + putrescine -> 3 H+_p+1 + 5'-S-methyl-5'-thioadenosine + spermidine  (cytoplasm)
   Genes: YALI1_E05701g or YALI1_E39295g

8. 2-keto-4-methylthiobutyrate transamination, EC 2.6.1.57
   4-methylthio-2-oxobutanoate + L-glutamate + H+_p+1 -> 2-oxoglutarate + L-methionine  (cytoplasm)

9. 3-sulfino-L-alanine:2-oxoglutarate aminotransferase, EC 2.6.1.1
   H+_p+1 + 2-oxoglutarate + 3-Sulfino-L-alanine -> L-glutamate + 3-Sulfinylpyruvate  (cytoplasm)
   Genes: YALI1_B03198g or YALI1_F36966g

10. NO NAME
   H2O + 3-Sulfinylpyruvate -> pyruvate + H+_p+1 + sulphite  (cytoplasm)

11. 5-methylthioribose-1-phosphate isomerase, EC 5.3.1.23
   S-methyl-5-thio-alpha-D-ribose 1-phosphate + 2 H+_p+1 <-> S-methyl-5-thio-D-ribulose 1-phosphate  (cytoplasm)
   Genes: COBRAProtein66

12. 5-methylthio-5-deoxy-D-ribulose 1-phosphate dehydratase, EC 4.2.1.109
   S-methyl-5-thio-D-ribulose 1-phosphate -> 5-(methylsulfanyl)-2,3-dioxopentyl phosphate + H2O + 2 H+_p+1  (cytoplasm)
   Genes: COBRAProtein65

13. cysteine synthase, EC 2.5.1.47
   hydrogen sulfide + O-acetyl-L-serine + H+_p+1 -> acetate + L-cysteine  (cytoplasm)
   Genes: COBRAProtein257 or YALI1_F18920g or YALI1_D33380g

14. O-succinylhomoserine lyase (L-cysteine), EC 2.5.1.48, 4.4.1.1, 4.4.1.13
   L-cysteine + O-succinyl-L-homoserine <-> L-cystathionine + succinate  (cytoplasm)
   Genes: YALI1_D00614g or YALI1_F08705g

15. L-Cysteine:oxygen oxidoreductase, EC 1.13.11.20
   oxygen + L-cysteine -> H+_p+1 + 3-Sulfino-L-alanine  (cytoplasm)
   Genes: COBRAProtein1042

16. O-acetylhomoserine (thiol)-lyase, EC 2.5.1.49
   O-acetyl-L-homoserine + hydrogen sulfide + H+_p+1 -> L-homocysteine + acetate  (cytoplasm)
   Genes: YALI1_D33380g

17. homocysteine S-methyltransferase, EC 2.1.1.10, 2.1.1.-
   L-homocysteine + S-adenosyl-L-methionine -> L-methionine + S-adenosyl-L-homocysteine + H+_p+1  (cytoplasm)
   Genes: YALI1_F32969g

18. adenosylhomocysteinase, EC 3.3.1.1, 3.13.2.1
   H2O + S-adenosyl-L-homocysteine -> L-homocysteine + adenosine  (cytoplasm)
   Genes: YALI1_F15517g

19. L-Cysteine:2-oxoglutarate aminotransferase, EC 2.6.1.1
   2-oxoglutarate + L-cysteine <-> L-glutamate + Mercaptopyruvate  (cytoplasm)
   Genes: YALI1_B03198g or YALI1_F36966g

20. 3-Mercaptopyruvate:cyanide sulfurtransferase, EC 2.8.1.2
   sulphite + Mercaptopyruvate -> pyruvate + Thiosulfate  (cytoplasm)
   Genes: YALI1_F30877g

21. O3-acetyl-L-serine:thiosulfate 2-amino-2-carboxyethyltransferase (reducing, L-cysteine-forming); O3-acetyl-L-serine acetate-lyase (thiosulfate-reducing, L-cysteine-forming), EC 2.5.1.47
   O-acetyl-L-serine + Thiosulfate + Thioredoxin -> H+_p+1 + acetate + L-cysteine + sulphite + Thioredoxin disulfide  (cytoplasm)
   Genes: YALI1_D33380g or COBRAProtein257 or YALI1_F18920g

22. 2,3-diketo-5-methylthio-1-phosphopentane degradation reaction, EC 1.13.11.54, 1.13.11.53, 3.1.3.77
   5-(methylsulfanyl)-2,3-dioxopentyl phosphate + 3 H2O -> 3 H+_p+1 + 4-methylthio-2-oxobutanoate + formate + phosphate  (cytoplasm)
   Genes: COBRAProtein11 and COBRAProtein12

23. 5'-methylthioadenosine phosphorylase, EC 2.4.2.28
   phosphate + 5'-S-methyl-5'-thioadenosine -> adenine + S-methyl-5-thio-alpha-D-ribose 1-phosphate + 2 H+_p+1  (cytoplasm)
   Genes: COBRAProtein56

24. O-acetylhomoserine (thiol)-lyase, EC 2.5.1.49
   O-acetyl-L-homoserine + methanethiol -> L-methionine + acetate  (cytoplasm)
   Genes: YALI1_D33380g

25. serine O-acetyltransferase, EC 2.3.1.30
   acetyl-CoA + L-serine -> CoA + O-acetyl-L-serine  (cytoplasm)

26. O-succinylhomoserine lyase (elimination), EC 2.5.1.48
   O-succinyl-L-homoserine + H2O -> ammonium + 2-oxobutanoate + succinate  (cytoplasm)
   Genes: YALI1_C30440g or YALI1_D21408g Closed in the default model.

27. L-Serine hydro-lyase, EC 4.3.1.17
   L-serine -> H2O + dehydroalanine  (cytoplasm)
   Genes: COBRAProtein470 or YALI1_B21155g

28. L-methionine:oxidized-thioredoxin S-oxidoreductase, EC 1.8.4.13, 1.8.4.14
   Thioredoxin + L-Methionine S-oxide -> H2O + L-methionine + Thioredoxin disulfide  (cytoplasm)
   Genes: YALI1_F32534g

Genes: COBRAProtein11, COBRAProtein12, COBRAProtein56, COBRAProtein64, COBRAProtein65, COBRAProtein66, YALI1_F15517g, COBRAProtein106, YALI1_E24149g, YALI1_D00614g, YALI1_D21408g, COBRAProtein257, YALI1_F18920g, YALI1_D33380g, YALI1_F32969g, YALI1_C33270g, COBRAProtein427, YALI1_B19079g, YALI1_F08705g, YALI1_E05701g, YALI1_E39295g, YALI1_C30440g, COBRAProtein470, YALI1_B21155g, COBRAProtein1042, YALI1_B03198g, YALI1_F36966g, YALI1_F30877g, YALI1_F32534g

Subsystem: Cysteine and methionine metabolism